One subsystem of Yersinia pestis CO92_GCF_000009065.1.seed (wupeng1998/PEAR), a genome-scale metabolic model of Yersinia pestis CO92: 4 reactions and 8 genes.
The model file names no subsystems; reactions are grouped by the subsystem or pathway that their identifiers have in BiGG, VMH, KEGG or MetaCyc, so a group may be only a fragment of its pathway.

1. acetaldehyde:NAD+ oxidoreductase (CoA-acetylating), EC 1.2.1.10
   NAD + CoA + Acetaldehyde ⇌ NADH + Acetyl-CoA + H+  (cytosol)
   Genes: adhE or adhE

2. L-phenylalanine carboxy-lyase (phenylethylamine-forming), EC 4.1.1.28, 4.1.1.53
   L-Phenylalanine + H+ → CO2 + Phenethylamine  (cytosol)
   Genes: YPO_RS06975

3. (S)-3-hydroxyacyl-CoA:NAD+ oxidoreductase, EC 1.1.1.157, 1.1.1.35
   NAD + 4 H+ + (3S)-3-Hydroxyadipyl-CoA ⇌ NADH + 3-Oxoadipyl-CoA  (cytosol)
   Genes: fadB or fadJ

4. L-Phenylalanine:2-oxoglutarate aminotransferase, EC 2.6.1.1, 2.6.1.5, 2.6.1.57
   2-Oxoglutarate + L-Phenylalanine ⇌ L-Glutamate + Phenylpyruvate  (cytosol)
   Genes: hisC or YPO_RS02620 or YPO_RS04100 or YPO_RS08045

Genes: adhE, YPO_RS06975, fadB, fadJ, hisC, YPO_RS02620, YPO_RS04100, YPO_RS08045

Subsystem: Phenylalanine metabolism